IMP Biosynthesis in Homo sapiens
Subsystem of Shen2019 (dwgoblue/SCOOTI), a genome-scale metabolic model of Homo sapiens. It holds 10 reactions and 6 genes.

reaction | equation | compartment | EC | gene rule | PMID
GLUPRT: glutamine phosphoribosyldiphosphate amidotransferase | L-Glutamine + H2O + 5-Phospho-alpha-D-ribose 1-diphosphate => L-Glutamate + Diphosphate + 5-Phospho-beta-D-ribosylamine | cytosol | 2.4.2.14 | PPAT | -
PRAGSr: phosphoribosylglycinamide synthase | ATP + Glycine + 5-Phospho-beta-D-ribosylamine <=> ADP + N1-(5-Phospho-D-ribosyl)glycinamide + H+ + Phosphate | cytosol | 6.3.4.13 | GART or GART | -
GARFT: phosphoribosylglycinamide formyltransferase | 10-Formyltetrahydrofolate + N1-(5-Phospho-D-ribosyl)glycinamide <=> N2-Formyl-N1-(5-phospho-D-ribosyl)glycinamide + H+ + 5,6,7,8-Tetrahydrofolate | cytosol | 2.1.2.2 | GART or GART | -
PRFGS: phosphoribosylformylglycinamidine synthase | ATP + N2-Formyl-N1-(5-phospho-D-ribosyl)glycinamide + L-Glutamine + H2O => ADP + 2-(Formamido)-N1-(5-phospho-D-ribosyl)acetamidine + L-Glutamate + H+ + Phosphate | cytosol | 6.3.5.3 | PFAS | -
PRAIS: phosphoribosylaminoimidazole synthase | ATP + 2-(Formamido)-N1-(5-phospho-D-ribosyl)acetamidine => ADP + 5-amino-1-(5-phospho-D-ribosyl)imidazole + 2 H+ + Phosphate | cytosol | 6.3.3.1 | GART or GART | -
AIRCr: phosphoribosylaminoimidazole carboxylase | 5-amino-1-(5-phospho-D-ribosyl)imidazole + CO2 <=> 5-amino-1-(5-phospho-D-ribosyl)imidazole-4-carboxylate + H+ | cytosol | 4.1.1.21 | PAICS | -
PRASCS: phosphoribosylaminoimidazolesuccinocarboxamide synthase | 5-amino-1-(5-phospho-D-ribosyl)imidazole-4-carboxylate + L-Aspartate + ATP <=> (S)-2-[5-Amino-1-(5-phospho-D-ribosyl)imidazole-4-carboxamido]succinate + ADP + H+ + Phosphate | cytosol | - | PAICS | -
ADSL2: adenylosuccinate lyase | (S)-2-[5-Amino-1-(5-phospho-D-ribosyl)imidazole-4-carboxamido]succinate => 5-Amino-1-(5-Phospho-D-ribosyl)imidazole-4-carboxamide + Fumarate | cytosol | - | ADSL or ADSL | -
AICART: phosphoribosylaminoimidazolecarboxamide formyltransferase | 10-Formyltetrahydrofolate + 5-Amino-1-(5-Phospho-D-ribosyl)imidazole-4-carboxamide <=> 5-Formamido-1-(5-phospho-D-ribosyl)imidazole-4-carboxamide + 5,6,7,8-Tetrahydrofolate | cytosol | 2.1.2.3 | ATIC | -
IMPC: IMP cyclohydrolase | H2O + IMP <=> 5-Formamido-1-(5-phospho-D-ribosyl)imidazole-4-carboxamide | cytosol | 2.1.2.3, 3.5.4.10 | ATIC | -

Genes: ADSL, ATIC, PAICS, GART, PPAT, PFAS